One subsystem of KBase model GCF_000284015.1, a genome-scale metabolic model of Blastococcus saxobsidens DD2: 12 reactions and 16 genes.
The model file names no subsystems; reactions are grouped by the subsystem or pathway that their identifiers have in BiGG, VMH, KEGG or MetaCyc, so a group may be only a fragment of its pathway.

1. ATP:alpha-D-glucose-1-phosphate adenylyltransferase, EC 2.7.7.27
   ATP + Glucose-1-phosphate <=> PPi + ADPglucose  (cytosol)
   Genes: BLASA_RS02460 and BLASA_RS04440

2. Trehalose-6-phosphate phosphohydrolase, EC 3.1.3.12
   H2O + Trehalose 6-phosphate => Phosphate + TRHL  (cytosol)
   Genes: BLASA_RS22610

3. Maltose alpha-D-glucosylmutase, EC 5.4.99.16
   Maltose <=> TRHL  (cytosol)
   Genes: BLASA_RS17715 and BLASA_RS22705 and BLASA_RS10930

4. alpha,alpha-Trehalose:orthophosphate beta-D-glucosyltransferase, EC 2.4.1.64
   Phosphate + TRHL <=> D-Glucose + beta-D-Glucose 1-phosphate  (cytosol)
   Genes: BLASA_RS11900

5. Amylomaltase (maltotetraose), EC 2.4.1.25, 2.4.1.8, 3.2.1.20
   Maltose + Maltotetraose <=> D-Glucose + Maltopentaose  (cytosol)
   Genes: BLASA_RS10870

6. Maltose:phosphate 1-beta-D-glucosyltransferase, EC 2.4.1.8
   Phosphate + Maltose <=> D-Glucose + beta-D-Glucose 1-phosphate  (cytosol)
   Genes: BLASA_RS11900

7. Amylomaltase (maltopentaose), EC 2.4.1.25, 2.4.1.8, 3.2.1.20
   Maltose + Maltopentaose <=> D-Glucose + Maltohexaose  (cytosol)
   Genes: BLASA_RS10870

8. Amylomaltase (maltotriose), EC 2.4.1.25, 2.4.1.8, 3.2.1.20
   Maltose + Amylotriose <=> D-Glucose + Maltotetraose  (cytosol)
   Genes: BLASA_RS10870

9. Maltodextrin glucosidase (maltotriose), EC 2.4.1.8, 3.2.1.20
   H2O + Amylotriose <=> D-Glucose + Maltose  (cytosol)
   Genes: BLASA_RS21650

10. maltose glucohydrolase, EC 3.2.1.20
   H2O + Maltose => 2 D-Glucose  (cytosol)
   Genes: BLASA_RS21650 or (BLASA_RS06040 and BLASA_RS10110 and BLASA_RS13040 and BLASA_RS22700)

11. beta-D-Glucose 1-phosphate 1,6-phosphomutase, EC 5.4.2.6
   beta-D-Glucose 1-phosphate <=> beta-D-Glucose 6-phosphate  (cytosol)
   Genes: BLASA_RS11895

12. CTP:alpha-D-glucose-1-phosphate cytidylyltransferase, EC 2.7.7.33
   CTP + Glucose-1-phosphate <=> PPi + CDP-glucose  (cytosol)
   Genes: BLASA_RS01780 and BLASA_RS01815

Subsystem: Starch and sucrose metabolism